Galactose metabolism in Afipia birgiae 34632
Subsystem of AGORA 1.03 Afipia birgiae 34632, a genome-scale metabolic model of Afipia birgiae 34632. It holds 4 reactions and 10 genes.

reaction | equation | compartment | EC | gene rule | PMID
DDPGALA: 2-dehydro-3-deoxy-6-phosphogalactonate aldolase | 2-Dehydro-3-deoxy-D-galactonate 6-phosphate ⇌ Glyceraldehyde 3-phosphate + pyruvate | cytosol | 4.1.2.21, 4.1.2.55 | g.25402.CDS.2545 | -
TGBPA: Tagatose-bisphosphate aldolase | D-Tagatose 1,6-biphosphate ⇌ Dihydroxyacetone phosphate + Glyceraldehyde 3-phosphate | cytosol | 4.1.2.40 | g.25402.CDS.3862 | -
GALU: UTP-Glucose-1-Phosphate Uridylyltransferase | D-Glucose 1-phosphate + proton + UTP ⇌ Diphosphate + UDPglucose | cytosol | - | g.25402.CDS.238 | -
UDPG4E: UDPglucose 4-Epimerase | UDPglucose ⇌ UDP-D-galactose(2-) | cytosol | 5.1.3.2 | g.25402.CDS.2227 or g.25402.CDS.1348 or g.25402.CDS.3513 or g.25402.CDS.1221 or g.25402.CDS.3744 or g.25402.CDS.1486 or g.25402.CDS.693 | -

Genes: g.25402.CDS.2545, g.25402.CDS.238, g.25402.CDS.3862, g.25402.CDS.2227, g.25402.CDS.1348, g.25402.CDS.3513, g.25402.CDS.1221, g.25402.CDS.3744, g.25402.CDS.1486, g.25402.CDS.693